Fatty acid synthesis in Staphylococcus aureus M0171
Subsystem of AGORA2 Staphylococcus aureus M0171, a genome-scale metabolic model of Staphylococcus aureus M0171, version 2.01. It holds 124 reactions and 11 genes.

1. 2-methylpropionyl-ACPmalonyl-[acyl-carrier-protein] C-acyltransferase (decarboxylating) (3OAS2M3), EC 2.3.1.41
   2-methylpropionyl-ACP,isobutyryl-ACP + H+ + Malonyl-[acyl-carrier protein] → 4-methyl-3-oxo-pentanoyl-ACP + acyl carrier protein + CO2  (cytosol)
   Genes: B953_RS11705 and B953_RS11700

2. 4-methyl-3-oxo-pentanoyl-ACPNADP+ oxidoreductase (3OAR4M5), EC 1.1.1.100
   4-methyl-3-oxo-pentanoyl-ACP + H+ + NADPH ⇌ 4-methyl-3-hydroxy-pentanoyl-ACP + NADP+  (cytosol)
   Genes: B953_RS12920

3. 3-methylbutanoyl-ACPmalonyl-[acyl-carrier-protein] C-acyltransferase (decarboxylating) (3OAS3M4), EC 2.3.1.41
   3-methylbutanoyl-ACP,isovaleryl-ACP + H+ + Malonyl-[acyl-carrier protein] → 5-methyl-3-oxo-hexanoyl-ACP + acyl carrier protein + CO2  (cytosol)
   Genes: B953_RS11705 and B953_RS11700

4. 5-methyl-3-oxo-hexanoyl-ACPNADP+ oxidoreductase (3OAR5M6), EC 1.1.1.100
   5-methyl-3-oxo-hexanoyl-ACP + H+ + NADPH ⇌ 5-methyl-3-hydroxy-hexanoyl-ACP + NADP+  (cytosol)
   Genes: B953_RS12920

5. 5-methyl-3-hydroxy-hexanoyl-ACP hydro-lyase (3HAD5M6), EC 4.2.1.59
   5-methyl-3-hydroxy-hexanoyl-ACP → 5-methyl-trans-hex-2-enoyl-ACP + H2O  (cytosol)

6. 5-methyl-trans-hex-2-enoyl-ACPNAD+ oxidoreductase (A-specific) (EAR5M6x), EC 1.3.1.9
   5-methyl-trans-hex-2-enoyl-ACP + H+ + NADH → 5-methyl-hexanoyl-ACP + NAD+  (cytosol)
   Genes: B953_RS11835

7. 5-methyl-hexanoyl-ACPmalonyl-[acyl-carrier-protein] C-acyltransferase (decarboxylating) (3OAS5M6), EC 2.3.1.41
   5-methyl-hexanoyl-ACP + H+ + Malonyl-[acyl-carrier protein] → 7-methyl-3-oxo-octanoyl-ACP + acyl carrier protein + CO2  (cytosol)
   Genes: B953_RS11700 and B953_RS11705

8. 7-methyl-3-oxo-octanoyl-ACPNADP+ oxidoreductase (3OAR7M8), EC 1.1.1.100
   7-methyl-3-oxo-octanoyl-ACP + H+ + NADPH ⇌ 7-methyl-3-hydroxy-octanoyl-ACP + NADP+  (cytosol)
   Genes: B953_RS12920

9. 7-methyl-3-hydroxy-octanoyl-ACP hydro-lyase (3HAD7M8), EC 4.2.1.59
   7-methyl-3-hydroxy-octanoyl-ACP → 7-methyl-trans-oct-2-enoyl-ACP + H2O  (cytosol)

10. 7-methyl-trans-oct-2-enoyl-ACPNAD+ oxidoreductase (A-specific) (EAR7M8x), EC 1.3.1.9
   7-methyl-trans-oct-2-enoyl-ACP + H+ + NADH → 7-methyl-octanoyl-ACP + NAD+  (cytosol)
   Genes: B953_RS11835

11. 7-methyl-octanoyl-ACPmalonyl-[acyl-carrier-protein] C-acyltransferase (decarboxylating) (3OAS7M8), EC 2.3.1.41
   7-methyl-octanoyl-ACP + H+ + Malonyl-[acyl-carrier protein] → 9-methyl-3-oxo-decanoyl-ACP + acyl carrier protein + CO2  (cytosol)
   Genes: B953_RS11700 and B953_RS11705

12. 9-methyl-3-oxo-decanoyl-ACPNADP+ oxidoreductase (3OAR9M10), EC 1.1.1.100
   9-methyl-3-oxo-decanoyl-ACP + H+ + NADPH ⇌ 9-methyl-3-hydroxy-decanoyl-ACP + NADP+  (cytosol)
   Genes: B953_RS12920

13. 9-methyl-3-hydroxy-decanoyl-ACP hydro-lyase (3HAD9M10), EC 4.2.1.59
   9-methyl-3-hydroxy-decanoyl-ACP → 9-methyl-trans-dec-2-enoyl-ACP + H2O  (cytosol)

14. 9-methyl-trans-dec-2-enoyl-ACPNAD+ oxidoreductase (A-specific) (EAR9M10x), EC 1.3.1.9
   9-methyl-trans-dec-2-enoyl-ACP + H+ + NADH → 9-methyl-decanoyl-ACP + NAD+  (cytosol)
   Genes: B953_RS11835

15. 9-methyl-decanoyl-ACPmalonyl-[acyl-carrier-protein] C-acyltransferase (decarboxylating) (3OAS9M10), EC 2.3.1.41
   9-methyl-decanoyl-ACP + H+ + Malonyl-[acyl-carrier protein] → 11-methyl-3-oxo-dodecanoyl-ACP + acyl carrier protein + CO2  (cytosol)
   Genes: B953_RS11700 and B953_RS11705

16. 11-methyl-3-oxo-dodecanoyl-ACPNADP+ oxidoreductase (3OAR11M12), EC 1.1.1.100
   11-methyl-3-oxo-dodecanoyl-ACP + H+ + NADPH ⇌ 11-methyl-3-hydroxy-dodecanoyl-ACP + NADP+  (cytosol)
   Genes: B953_RS12920

17. 11-methyl-3-hydroxy-dodecanoyl-ACP hydro-lyase (3HAD11M12), EC 4.2.1.59
   11-methyl-3-hydroxy-dodecanoyl-ACP → 11-methyl-trans-dodec-2-enoyl-ACP + H2O  (cytosol)

18. 11-methyl-trans-dodec-2-enoyl-ACPNAD+ oxidoreductase (A-specific) (EAR11M12x), EC 1.3.1.9
   11-methyl-trans-dodec-2-enoyl-ACP + H+ + NADH → 11-methyl-dodecanoyl-ACP + NAD+  (cytosol)
   Genes: B953_RS11835

19. 11-methyl-dodecanoyl-ACPmalonyl-[acyl-carrier-protein] C-acyltransferase (decarboxylating) (3OAS11M12), EC 2.3.1.41
   11-methyl-dodecanoyl-ACP + H+ + Malonyl-[acyl-carrier protein] → 13-methyl-3-oxo-tetra-decanoyl-ACP + acyl carrier protein + CO2  (cytosol)
   Genes: B953_RS11705 and B953_RS11700

20. 13-methyl-3-oxo-tetra-decanoyl-ACPNADP+ oxidoreductase (3OAR13M14), EC 1.1.1.100
   13-methyl-3-oxo-tetra-decanoyl-ACP + H+ + NADPH ⇌ 13-methyl-3-hydroxy-tetra-decanoyl-ACP + NADP+  (cytosol)
   Genes: B953_RS12920

21. 13-methyl-3-hydroxy-tetra-decanoyl-ACP hydro-lyase (3HAD13M14), EC 4.2.1.59
   13-methyl-3-hydroxy-tetra-decanoyl-ACP → 13-methyl-trans-tetra-dec-2-enoyl-ACP + H2O  (cytosol)

22. 13-methyl-trans-tetra-dec-2-enoyl-ACPNAD+ oxidoreductase (A-specific) (EAR13M14x), EC 1.3.1.9
   13-methyl-trans-tetra-dec-2-enoyl-ACP + H+ + NADH → 13-methyl-tetra-decanoyl-ACP + NAD+  (cytosol)
   Genes: B953_RS11835

23. 13-methyl-tetra-decanoyl-ACPmalonyl-[acyl-carrier-protein] C-acyltransferase (decarboxylating) (3OAS13M14), EC 2.3.1.41
   13-methyl-tetra-decanoyl-ACP + H+ + Malonyl-[acyl-carrier protein] → 15-methyl-3-oxo-hexa-decanoyl-ACP + acyl carrier protein + CO2  (cytosol)
   Genes: B953_RS11705 and B953_RS11700

24. 15-methyl-3-oxo-hexa-decanoyl-ACPNADP+ oxidoreductase (3OAR15M16), EC 1.1.1.100
   15-methyl-3-oxo-hexa-decanoyl-ACP + H+ + NADPH ⇌ 15-methyl-3-hydroxy-hexa-decanoyl-ACP + NADP+  (cytosol)
   Genes: B953_RS12920

25. 15-methyl-3-hydroxy-hexa-decanoyl-ACP hydro-lyase (3HAD15M16), EC 4.2.1.59
   15-methyl-3-hydroxy-hexa-decanoyl-ACP → 15-methyl-trans-hexa-dec-2-enoyl-ACP + H2O  (cytosol)

26. 15-methyl-trans-hexa-dec-2-enoyl-ACPNAD+ oxidoreductase (A-specific) (EAR15M16x), EC 1.3.1.9
   15-methyl-trans-hexa-dec-2-enoyl-ACP + H+ + NADH → 15-methyl-hexa-decanoyl-ACP + NAD+  (cytosol)
   Genes: B953_RS11835

27. 4-methyl-3-oxo-hexanoyl-ACPmalonyl-[acyl-carrier-protein] C-acyltransferase (decarboxylating) (3OAS4M3O6), EC 2.3.1.41
   2-methylbutanoyl-ACP,2-methylbutyryl-ACP + H+ + Malonyl-[acyl-carrier protein] → 4-methyl-3-oxo-hexanoyl-ACP + acyl carrier protein + CO2  (cytosol)
   Genes: B953_RS11705 and B953_RS11700

28. 4-methyl-3-oxo-hexanoyl-ACPNADP+ oxidoreductase (3OAR4M6), EC 1.1.1.100
   4-methyl-3-oxo-hexanoyl-ACP + H+ + NADPH ⇌ 4-methyl-3-hydroxy-hexanoyl-ACP + NADP+  (cytosol)
   Genes: B953_RS12920

29. 4-methyl-3-hydroxy-hexanoyl-ACP hydro-lyase (3HAD4M6), EC 4.2.1.59
   4-methyl-3-hydroxy-hexanoyl-ACP → 4-methyl-trans-hex-2-enoyl-ACP + H2O  (cytosol)

30. 4-methyl-trans-hex-2-enoyl-ACPNAD+ oxidoreductase (A-specific) (EAR4M6x), EC 1.3.1.9
   4-methyl-trans-hex-2-enoyl-ACP + H+ + NADH → 4-methyl-hexanoyl-ACP + NAD+  (cytosol)
   Genes: B953_RS11835

31. 4-methyl-hexanoyl-ACPmalonyl-[acyl-carrier-protein] C-acyltransferase (decarboxylating) (3OAS4M6), EC 2.3.1.41
   4-methyl-hexanoyl-ACP + H+ + Malonyl-[acyl-carrier protein] → 6-methyl-3-oxo-octanoyl-ACP + acyl carrier protein + CO2  (cytosol)
   Genes: B953_RS11700 and B953_RS11705

32. 6-methyl-3-oxo-octanoyl-ACPNADP+ oxidoreductase (3OAR6M8), EC 1.1.1.100
   6-methyl-3-oxo-octanoyl-ACP + H+ + NADPH ⇌ 6-methyl-3-hydroxy-octanoyl-ACP + NADP+  (cytosol)
   Genes: B953_RS12920

33. 6-methyl-3-hydroxy-octanoyl-ACP hydro-lyase (3HAD6M8), EC 4.2.1.59
   6-methyl-3-hydroxy-octanoyl-ACP → 6-methyl-trans-oct-2-enoyl-ACP + H2O  (cytosol)

34. 6-methyl-trans-oct-2-enoyl-ACPNAD+ oxidoreductase (A-specific) (EAR6M8x), EC 1.3.1.9
   6-methyl-trans-oct-2-enoyl-ACP + H+ + NADH → 6-methyl-octanoyl-ACP + NAD+  (cytosol)
   Genes: B953_RS11835

35. 6-methyl-octanoyl-ACPmalonyl-[acyl-carrier-protein] C-acyltransferase (decarboxylating) (3OAS6M8), EC 2.3.1.41
   6-methyl-octanoyl-ACP + H+ + Malonyl-[acyl-carrier protein] → 8-methyl-3-oxo-decanoyl-ACP + acyl carrier protein + CO2  (cytosol)
   Genes: B953_RS11700 and B953_RS11705

36. 8-methyl-3-oxo-decanoyl-ACPNADP+ oxidoreductase (3OAR8M10), EC 1.1.1.100
   8-methyl-3-oxo-decanoyl-ACP + H+ + NADPH ⇌ 8-methyl-3-hydroxy-decanoyl-ACP + NADP+  (cytosol)
   Genes: B953_RS12920

37. 8-methyl-3-hydroxy-decanoyl-ACP hydro-lyase (3HAD8M10), EC 4.2.1.59
   8-methyl-3-hydroxy-decanoyl-ACP → 8-methyl-trans-dec-2-enoyl-ACP + H2O  (cytosol)

38. 8-methyl-trans-dec-2-enoyl-ACPNAD+ oxidoreductase (A-specific) (EAR8M10x), EC 1.3.1.9
   8-methyl-trans-dec-2-enoyl-ACP + H+ + NADH → 8-methyl-decanoyl-ACP + NAD+  (cytosol)
   Genes: B953_RS11835

39. 8-methyl-decanoyl-ACPmalonyl-[acyl-carrier-protein] C-acyltransferase (decarboxylating) (3OAS8M10), EC 2.3.1.41
   8-methyl-decanoyl-ACP + H+ + Malonyl-[acyl-carrier protein] → 10-methyl-3-oxo-dodecanoyl-ACP + acyl carrier protein + CO2  (cytosol)
   Genes: B953_RS11700 and B953_RS11705

40. 10-methyl-3-oxo-dodecanoyl-ACPNADP+ oxidoreductase (3OAR10M12), EC 1.1.1.100
   10-methyl-3-oxo-dodecanoyl-ACP + H+ + NADPH ⇌ 10-methyl-3-hydroxy-dodecanoyl-ACP + NADP+  (cytosol)
   Genes: B953_RS12920

41. 10-methyl-3-hydroxy-dodecanoyl-ACP hydro-lyase (3HAD10M12), EC 4.2.1.59
   10-methyl-3-hydroxy-dodecanoyl-ACP → 10-methyl-trans-dodec-2-enoyl-ACP + H2O  (cytosol)

42. 10-methyl-trans-dodec-2-enoyl-ACPNAD+ oxidoreductase (A-specific) (EAR10M12x), EC 1.3.1.9
   10-methyl-trans-dodec-2-enoyl-ACP + H+ + NADH → 10-methyl-dodecanoyl-ACP + NAD+  (cytosol)
   Genes: B953_RS11835

43. 10-methyl-dodecanoyl-ACPmalonyl-[acyl-carrier-protein] C-acyltransferase (decarboxylating) (3OAS10M12), EC 2.3.1.41
   10-methyl-dodecanoyl-ACP + H+ + Malonyl-[acyl-carrier protein] → 12-methyl-3-oxo-tetra-decanoyl-ACP + acyl carrier protein + CO2  (cytosol)
   Genes: B953_RS11700 and B953_RS11705

44. 12-methyl-3-oxo-tetra-decanoyl-ACPNADP+ oxidoreductase (3OAR12M14), EC 1.1.1.100
   12-methyl-3-oxo-tetra-decanoyl-ACP + H+ + NADPH ⇌ 12-methyl-3-hydroxy-tetra-decanoyl-ACP + NADP+  (cytosol)
   Genes: B953_RS12920

45. 12-methyl-3-hydroxy-tetra-decanoyl-ACP hydro-lyase (3HAD12M14), EC 4.2.1.59
   12-methyl-3-hydroxy-tetra-decanoyl-ACP → 12-methyl-trans-tetra-dec-2-enoyl-ACP + H2O  (cytosol)

46. 12-methyl-trans-tetra-dec-2-enoyl-ACPNAD+ oxidoreductase (A-specific) (EAR12M14x), EC 1.3.1.9
   12-methyl-trans-tetra-dec-2-enoyl-ACP + H+ + NADH → 12-methyl-tetra-decanoyl-ACP + NAD+  (cytosol)
   Genes: B953_RS11835

47. 12-methyl-tetra-decanoyl-ACPmalonyl-[acyl-carrier-protein] C-acyltransferase (decarboxylating) (3OAS12M14), EC 2.3.1.41
   12-methyl-tetra-decanoyl-ACP + H+ + Malonyl-[acyl-carrier protein] → 14-methyl-3-oxo-hexa-decanoyl-ACP + acyl carrier protein + CO2  (cytosol)
   Genes: B953_RS11705 and B953_RS11700

48. 14-methyl-3-oxo-hexa-decanoyl-ACPNADP+ oxidoreductase (3OAR14M16), EC 1.1.1.100
   14-methyl-3-oxo-hexa-decanoyl-ACP + H+ + NADPH ⇌ 14-methyl-3-hydroxy-hexa-decanoyl-ACP + NADP+  (cytosol)
   Genes: B953_RS12920

49. 14-methyl-3-hydroxy-hexa-decanoyl-ACP hydro-lyase (3HAD14M16), EC 4.2.1.59
   14-methyl-3-hydroxy-hexa-decanoyl-ACP → 14-methyl-trans-hexa-dec-2-enoyl-ACP + H2O  (cytosol)

50. 14-methyl-trans-hexa-dec-2-enoyl-ACPNAD+ oxidoreductase (A-specific) (EAR14M16x), EC 1.3.1.9
   14-methyl-trans-hexa-dec-2-enoyl-ACP + H+ + NADH → 14-methyl-hexa-decanoyl-ACP + NAD+  (cytosol)
   Genes: B953_RS11835

51. acyl-CoA dehydrogenase (octanoyl-CoA), reversed (ACOAD3rev), EC 1.3.8.7, 1.3.8.8
   H+ + NADH + trans-Oct-2-enoyl-CoA → NAD+ + Octanoyl-CoA (n-C8:0CoA)  (cytosol)
   Genes: B953_RS04900 or B953_RS07790

52. acyl-CoA dehydrogenase (decanoyl-CoA), reversed (ACOAD4rev), EC 1.3.8.7, 1.3.8.8
   trans-Dec-2-enoyl-CoA + H+ + NADH → Decanoyl-CoA (n-C10:0CoA) + NAD+  (cytosol)
   Genes: B953_RS07790 or B953_RS04900

53. acyl-CoA dehydrogenase (dodecanoyl-CoA), reversed (ACOAD5rev), EC 1.3.8.7, 1.3.8.8
   trans-Dodec-2-enoyl-CoA + H+ + NADH → Dodecanoyl-CoA (n-C12:0CoA) + NAD+  (cytosol)
   Genes: B953_RS04900 or B953_RS07790

54. acyl-CoA dehydrogenase (tetradecanoyl-CoA), reversed (ACOAD6rev), EC 1.3.8.7, 1.3.8.8
   H+ + NADH + trans-Tetradec-2-enoyl-CoA → NAD+ + Tetradecanoyl-CoA (n-C14:0CoA)  (cytosol)
   Genes: B953_RS04900 or B953_RS07790

55. acyl-CoA dehydrogenase (hexadecanoyl-CoA), irreversible (ACOAD7i), EC 1.3.8.7, 1.3.8.8
   H+ + trans-Hexadec-2-enoyl-CoA + NADH → NAD+ + Palmitoyl-CoA (n-C16:0CoA)  (cytosol)
   Genes: B953_RS07790 or B953_RS04900

56. 10-methyl-trans-undec-2-enoyl-ACPNAD+ oxidoreductase (A-specific) (EAR10M11x), EC 1.3.1.9
   10-methyl-trans-undec-2-enoyl-ACP + H+ + NADH → 10-methyl-undecanoyl-ACP + NAD+  (cytosol)
   Genes: B953_RS11835

57. 10-methyl-undecanoyl-ACPmalonyl-[acyl-carrier-protein] C-acyltransferase (decarboxylating) (3OAS10M11), EC 2.3.1.41
   10-methyl-undecanoyl-ACP + H+ + Malonyl-[acyl-carrier protein] → 12-methyl-3-oxo-tridecanoyl-ACP + acyl carrier protein + CO2  (cytosol)
   Genes: B953_RS11700 and B953_RS11705

58. 12-methyl-3-oxo-tridecanoyl-ACPNADP+ oxidoreductase (3OAR12M13), EC 1.1.1.100
   12-methyl-3-oxo-tridecanoyl-ACP + H+ + NADPH ⇌ 12-methyl-3-hydroxy-tridecanoyl-ACP + NADP+  (cytosol)
   Genes: B953_RS12920

59. 12-methyl-trans-tridec-2-enoyl-ACPNAD+ oxidoreductase (A-specific) (EAR12M13x), EC 1.3.1.9
   12-methyl-trans-tridec-2-enoyl-ACP + H+ + NADH → 12-methyl-tridecanoyl-ACP + NAD+  (cytosol)
   Genes: B953_RS11835

60. 12-methyl-tridecanoyl-ACPmalonyl-[acyl-carrier-protein] C-acyltransferase (decarboxylating) (3OAS12M13), EC 2.3.1.41
   12-methyl-tridecanoyl-ACP + H+ + Malonyl-[acyl-carrier protein] → 14-methyl-3-oxo-pentadecanoyl-ACP + acyl carrier protein + CO2  (cytosol)
   Genes: B953_RS11700 and B953_RS11705

61. 14-methyl-3-oxo-pentadecanoyl-ACPNADP+ oxidoreductase (3OAR14M15), EC 1.1.1.100
   14-methyl-3-oxo-pentadecanoyl-ACP + H+ + NADPH ⇌ 14-methyl-3-hydroxy-pentadecanoyl-ACP + NADP+  (cytosol)
   Genes: B953_RS12920

62. 14-methyl-trans-pentadec-2-enoyl-ACPNAD+ oxidoreductase (A-specific) (EAR14M15x), EC 1.3.1.9
   14-methyl-trans-pentadec-2-enoyl-ACP + H+ + NADH → 14-methyl-pentadecanoyl-ACP + NAD+  (cytosol)
   Genes: B953_RS11835

63. 4-methyl-trans-pent-2-enoyl-ACPNAD+ oxidoreductase (A-specific) (EAR4M5x), EC 1.3.1.9
   4-methyl-trans-pent-2-enoyl-ACP + H+ + NADH → 4-methyl-pentanoyl-ACP + NAD+  (cytosol)
   Genes: B953_RS11835

64. 4-methyl-pentanoyl-ACPmalonyl-[acyl-carrier-protein] C-acyltransferase (decarboxylating) (3OAS4M5), EC 2.3.1.41
   4-methyl-pentanoyl-ACP + H+ + Malonyl-[acyl-carrier protein] → 6-methyl-3-oxo-heptanoyl-ACP + acyl carrier protein + CO2  (cytosol)
   Genes: B953_RS11700 and B953_RS11705

65. 6-methyl-3-oxo-heptanoyl-ACPNADP+ oxidoreductase (3OAR6M7), EC 1.1.1.100
   6-methyl-3-oxo-heptanoyl-ACP + H+ + NADPH ⇌ 6-methyl-3-hydroxy-heptanoyl-ACP + NADP+  (cytosol)
   Genes: B953_RS12920

66. 6-methyl-trans-hept-2-enoyl-ACPNAD+ oxidoreductase (A-specific) (EAR6M7x), EC 1.3.1.9
   6-methyl-trans-hept-2-enoyl-ACP + H+ + NADH → 6-methyl-heptanoyl-ACP + NAD+  (cytosol)
   Genes: B953_RS11835

67. 6-methyl-heptanoyl-ACPmalonyl-[acyl-carrier-protein] C-acyltransferase (decarboxylating) (3OAS6M7), EC 2.3.1.41
   6-methyl-heptanoyl-ACP + H+ + Malonyl-[acyl-carrier protein] → 8-methyl-3-oxo-nonanoyl-ACP + acyl carrier protein + CO2  (cytosol)
   Genes: B953_RS11705 and B953_RS11700

68. 8-methyl-3-oxo-nonanoyl-ACPNADP+ oxidoreductase (3OAR8M9), EC 1.1.1.100
   8-methyl-3-oxo-nonanoyl-ACP + H+ + NADPH ⇌ 8-methyl-3-hydroxy-nonanoyl-ACP + NADP+  (cytosol)
   Genes: B953_RS12920

69. 8-methyl-trans-non-2-enoyl-ACPNAD+ oxidoreductase (A-specific) (EAR8M9x), EC 1.3.1.9
   8-methyl-trans-non-2-enoyl-ACP + H+ + NADH → 8-methyl-nonanoyl-ACP + NAD+  (cytosol)
   Genes: B953_RS11835

70. 8-methyl-nonanoyl-ACPmalonyl-[acyl-carrier-protein] C-acyltransferase (decarboxylating) (3OAS8M9), EC 2.3.1.41
   8-methyl-nonanoyl-ACP + H+ + Malonyl-[acyl-carrier protein] → 10-methyl-3-oxo-undecanoyl-ACP + acyl carrier protein + CO2  (cytosol)
   Genes: B953_RS11705 and B953_RS11700

71. 10-methyl-3-oxo-undecanoyl-ACPNADP+ oxidoreductase (3OAR10M11), EC 1.1.1.100
   10-methyl-3-oxo-undecanoyl-ACP + H+ + NADPH ⇌ 10-methyl-3-hydroxy-undecanoyl-ACP + NADP+  (cytosol)
   Genes: B953_RS12920

72. 2-Methylprop-2-enoyl-CoA (2-Methylbut-2-enoyl-CoA) (ECOAH9), EC 4.2.1.17
   2-methylcrotonoyl-CoA(4-) + H2O ⇌ (2S,3S)-3-hydroxy-2-methylbutanoyl-CoA(4-)  (cytosol)
   Genes: B953_RS08070

73. 3-hydroxyacyl-CoA dehydrogenase (2-Methylacetoacetyl-CoA) (HACD9), EC 1.1.1.35
   (2S,3S)-3-hydroxy-2-methylbutanoyl-CoA(4-) + NAD+ ⇌ 2-methylacetoacetyl-CoA(4-) + H+ + NADH  (cytosol)
   Genes: (B953_RS05205 or B953_RS08070) and B953_RS08070

74. Fatty-Acid- Coenzyme A Ligase (Tetradecanoate) (FACOAL140i), EC 6.2.1.3
   ATP + CoA + tetradecanoate (n-C14:0) → AMP + Diphosphate + Tetradecanoyl-CoA (n-C14:0CoA)  (cytosol)
   Genes: B953_RS07810 or B953_RS08080 or B953_RS09785

75. C160 Fatty Acid Activation (FACOAL160i), EC 6.2.1.3
   ATP + CoA + Hexadecanoate (n-C16:0) → AMP + Palmitoyl-CoA (n-C16:0CoA) + Diphosphate  (cytosol)
   Genes: B953_RS08080 or B953_RS09785 or B953_RS07810

76. Fatty-Acid- Coenzyme A Ligase (Hexadecenoate) (FACOAL161)
   ATP + CoA + Hexadecenoate (n-C16:1) ⇌ AMP + Hexadecenoyl-CoA (n-C16:1CoA) + Diphosphate  (cytosol)
   Genes: B953_RS09785 or B953_RS08080 or B953_RS07810

77. C180 Fatty Acid Activation (FACOAL180i), EC 6.2.1.3
   ATP + CoA + octadecanoate (n-C18:0) → AMP + Diphosphate + Stearoyl-CoA (n-C18:0CoA)  (cytosol)
   Genes: B953_RS08080 or B953_RS09785 or B953_RS07810

78. C181 Fatty Acid Activation (FACOAL181i), EC 6.2.1.3
   ATP + CoA + octadecenoate (n-C18:1) → AMP + Octadecenoyl-CoA (n-C18:1CoA) + Diphosphate  (cytosol)
   Genes: B953_RS07810 or B953_RS09785 or B953_RS08080

79. fatty-acid--CoA ligase (ANTEISO15) (FACOALAI15), EC 6.2.1.3
   ATP + CoA + Fatty acid (Anteiso-C15:0) ⇌ fa4coa,Anteiso-C15:0 CoA Anteisopentadecanoyl-CoA + AMP + Diphosphate  (cytosol)
   Genes: B953_RS09785 or B953_RS08080 or B953_RS07810

80. fatty-acid--CoA ligase (ANTEISO17) (FACOALAI17), EC 6.2.1.3
   ATP + CoA + Fatty acid (Anteiso-C17:0) ⇌ fa12coa,Anteiso-C17:0 CoA Anteisoheptadecanoyl-CoA + AMP + Diphosphate  (cytosol)
   Genes: B953_RS09785 or B953_RS08080 or B953_RS07810

81. fatty-acid--CoA ligase (ISO14) (FACOALI14), EC 6.2.1.3
   ATP + CoA + Fatty acid (Iso-C14:0) ⇌ AMP + fa1coa,Iso-C14:0 CoA Isotetradecanoyl-CoA + Diphosphate  (cytosol)
   Genes: B953_RS09785 or B953_RS08080 or B953_RS07810

82. fatty-acid--CoA ligase (ISO15) (FACOALI15), EC 6.2.1.3
   ATP + CoA + Fatty acid (Iso-C15:0) ⇌ AMP + fa3coa,Iso-C15:0 CoA Isopentadecanoyl-CoA + Diphosphate  (cytosol)
   Genes: B953_RS08080 or B953_RS09785 or B953_RS07810

83. fatty-acid--CoA ligase (ISO16) (FACOALI16), EC 6.2.1.3
   ATP + CoA + Fatty acid (iso-C16:0) ⇌ AMP + fa6coa,Iso-C16:0 CoA Isohexadecanoyl-CoA + Diphosphate  (cytosol)
   Genes: B953_RS09785 or B953_RS08080 or B953_RS07810

84. fatty-acid--CoA ligase (ISO17) (FACOALI17), EC 6.2.1.3
   ATP + CoA + Fatty acid (Iso-C17:0) ⇌ AMP + fa11coa, Iso-C17:0 CoA Isoheptadecanoyl-CoA + Diphosphate  (cytosol)
   Genes: B953_RS09785 or B953_RS08080 or B953_RS07810

85. 3-hydroxyacyl-CoA dehydrogenase (acetoacetyl-CoA) (HACD1), EC 1.1.1.35
   Acetoacetyl-CoA + H+ + NADH ⇌ (S)-3-hydroxybutanoyl-CoA(4-) + NAD+  (cytosol)
   Genes: B953_RS08070 and (B953_RS08070 or B953_RS05205)

86. 3-hydroxyacyl-CoA dehydrogenase (3-oxohexanoyl-CoA) (HACD2), EC 1.1.1.35
   3-Oxohexanoyl-CoA + H+ + NADH ⇌ (S)-3-Hydroxyhexanoyl-CoA + NAD+  (cytosol)
   Genes: (B953_RS05205 or B953_RS08070) and B953_RS08070

87. 3-hydroxyacyl-CoA dehydrogenase (3-oxooctanoyl-CoA) (HACD3), EC 1.1.1.35
   3-Oxooctanoyl-CoA + H+ + NADH ⇌ (S)-3-Hydroxyoctanoyl-CoA + NAD+  (cytosol)
   Genes: (B953_RS05205 or B953_RS08070) and B953_RS08070

88. 3-hydroxyacyl-CoA dehydrogenase (3-oxodecanoyl-CoA) (HACD4), EC 1.1.1.35
   3-Oxodecanoyl-CoA + H+ + NADH ⇌ (S)-3-Hydroxydecanoyl-CoA + NAD+  (cytosol)
   Genes: B953_RS08070 and (B953_RS05205 or B953_RS08070)

89. 3-hydroxyacyl-CoA dehydrogenase (3-oxododecanoyl-CoA) (HACD5), EC 1.1.1.35
   3-Oxododecanoyl-CoA + H+ + NADH ⇌ (S)-3-Hydroxydodecanoyl-CoA + NAD+  (cytosol)
   Genes: B953_RS08070 and (B953_RS08070 or B953_RS05205)

90. 3-hydroxyacyl-CoA dehydrogenase (3-oxotetradecanoyl-CoA) (HACD6), EC 1.1.1.35
   3-Oxotetradecanoyl-CoA + H+ + NADH ⇌ (S)-3-Hydroxytetradecanoyl-CoA + NAD+  (cytosol)
   Genes: B953_RS08070 and (B953_RS08070 or B953_RS05205)

91. 3-hydroxyacyl-CoA dehydrogenase (3-oxohexadecanoyl-CoA) (HACD7), EC 1.1.1.35
   3-oxopalmitoyl-CoA(4-) + H+ + NADH ⇌ (S)-3-Hydroxyhexadecanoyl-CoA + NAD+  (cytosol)
   Genes: B953_RS08070 and (B953_RS05205 or B953_RS08070)

92. 3-hydroxyadipyl-CoA dehydrogenase (NADH) (HADPCOADH3), EC 1.1.1.35
   (3S)-3-Hydroxyadipyl-CoA + NAD+ → H+ + NADH + 3-Oxoadipyl-CoA  (cytosol)
   Genes: (B953_RS08070 or B953_RS05205) and B953_RS08070

93. beta-ketoacyl-ACP synthase (KAS14), EC 2.3.1.41
   Acetyl-ACP + H+ + Malonyl-[acyl-carrier protein] → acyl carrier protein + Acetoacetyl-ACP + CO2  (cytosol)
   Genes: B953_RS11705 and B953_RS11700

94. 3-oxoacyl-[acyl-carrier-protein] reductase (n-C4:0) (3OAR40), EC 1.1.1.100
   Acetoacetyl-ACP + H+ + NADPH ⇌ (3R)-3-Hydroxyacyl-[acyl-carrier protein] + NADP+  (cytosol)
   Genes: B953_RS12920

95. 3-hydroxyacyl-[acyl-carrier-protein] dehydratase (n-C4:0) (3HAD40), EC 4.2.1.59
   (3R)-3-Hydroxyacyl-[acyl-carrier protein] → But-2-enoyl-[acyl-carrier protein] + H2O  (cytosol)

96. enoyl-[acyl-carrier-protein] reductase (NADH) (n-C4:0) (EAR40x), EC 1.3.1.9
   But-2-enoyl-[acyl-carrier protein] + H+ + NADH → Butyryl-ACP (n-C4:0ACP) + NAD+  (cytosol)
   Genes: B953_RS11835

97. 3-oxoacyl-[acyl-carrier-protein] synthase (n-C6:0) (3OAS60), EC 2.3.1.41
   Butyryl-ACP (n-C4:0ACP) + H+ + Malonyl-[acyl-carrier protein] → 3-Oxohexanoyl-[acyl-carrier protein] + acyl carrier protein + CO2  (cytosol)
   Genes: B953_RS11700 and B953_RS11705

98. 3-oxoacyl-[acyl-carrier-protein] reductase (n-C6:0) (3OAR60), EC 1.1.1.100
   3-Oxohexanoyl-[acyl-carrier protein] + H+ + NADPH ⇌ (R)-3-Hydroxyhexanoyl-[acyl-carrier protein] + NADP+  (cytosol)
   Genes: B953_RS12920

99. 3-hydroxyacyl-[acyl-carrier-protein] dehydratase (n-C6:0) (3HAD60), EC 4.2.1.59
   (R)-3-Hydroxyhexanoyl-[acyl-carrier protein] → H2O + trans-Hex-2-enoyl-[acyl-carrier protein]  (cytosol)

100. enoyl-[acyl-carrier-protein] reductase (NADH) (n-C6:0) (EAR60x), EC 1.3.1.9
   H+ + NADH + trans-Hex-2-enoyl-[acyl-carrier protein] → Hexanoyl-ACP (n-C6:0ACP) + NAD+  (cytosol)
   Genes: B953_RS11835

101. 3-oxoacyl-[acyl-carrier-protein] synthase (n-C8:0) (3OAS80), EC 2.3.1.41
   H+ + Hexanoyl-ACP (n-C6:0ACP) + Malonyl-[acyl-carrier protein] → 3-Oxooctanoyl-[acyl-carrier protein] + acyl carrier protein + CO2  (cytosol)
   Genes: B953_RS11705 and B953_RS11700

102. 3-oxoacyl-[acyl-carrier-protein] reductase (n-C8:0) (3OAR80), EC 1.1.1.100
   3-Oxooctanoyl-[acyl-carrier protein] + H+ + NADPH ⇌ (R)-3-Hydroxyoctanoyl-[acyl-carrier protein] + NADP+  (cytosol)
   Genes: B953_RS12920

103. 3-hydroxyacyl-[acyl-carrier-protein] dehydratase (n-C8:0) (3HAD80), EC 4.2.1.59
   (R)-3-Hydroxyoctanoyl-[acyl-carrier protein] → H2O + trans-Oct-2-enoyl-[acyl-carrier protein]  (cytosol)

104. enoyl-[acyl-carrier-protein] reductase (NADH) (n-C8:0) (EAR80x), EC 1.3.1.9
   H+ + NADH + trans-Oct-2-enoyl-[acyl-carrier protein] → NAD+ + Octanoyl-ACP (n-C8:0ACP)  (cytosol)
   Genes: B953_RS11835

105. 3-oxoacyl-[acyl-carrier-protein] synthase (n-C10:0) (3OAS100), EC 2.3.1.41
   H+ + Malonyl-[acyl-carrier protein] + Octanoyl-ACP (n-C8:0ACP) → 3-Oxodecanoyl-[acyl-carrier protein] + acyl carrier protein + CO2  (cytosol)
   Genes: B953_RS11700 and B953_RS11705

106. 3-oxoacyl-[acyl-carrier-protein] reductase (n-C10:0) (3OAR100), EC 1.1.1.100
   3-Oxodecanoyl-[acyl-carrier protein] + H+ + NADPH ⇌ (R)-3-Hydroxydecanoyl-[acyl-carrier protein] + NADP+  (cytosol)
   Genes: B953_RS12920

107. 3-hydroxyacyl-[acyl-carrier-protein] dehydratase (n-C10:0) (3HAD100), EC 4.2.1.59
   (R)-3-Hydroxydecanoyl-[acyl-carrier protein] → H2O + trans-Dec-2-enoyl-[acyl-carrier protein]  (cytosol)

108. enoyl-[acyl-carrier-protein] reductase (NADH) (n-C10:0) (EAR100x), EC 1.3.1.9
   H+ + NADH + trans-Dec-2-enoyl-[acyl-carrier protein] → Decanoyl-ACP (n-C10:0ACP) + NAD+  (cytosol)
   Genes: B953_RS11835

109. 3-oxoacyl-[acyl-carrier-protein] synthase (n-C12:0) (3OAS120), EC 2.3.1.41
   Decanoyl-ACP (n-C10:0ACP) + H+ + Malonyl-[acyl-carrier protein] → 3-Oxododecanoyl-[acyl-carrier protein] + acyl carrier protein + CO2  (cytosol)
   Genes: B953_RS11705 and B953_RS11700

110. 3-oxoacyl-[acyl-carrier-protein] reductase (n-C12:0) (3OAR120), EC 1.1.1.100
   3-Oxododecanoyl-[acyl-carrier protein] + H+ + NADPH ⇌ (R)-3-Hydroxydodecanoyl-[acyl-carrier protein] + NADP+  (cytosol)
   Genes: B953_RS12920

111. 3-hydroxyacyl-[acyl-carrier-protein] dehydratase (n-C12:0) (3HAD120), EC 4.2.1.59
   (R)-3-Hydroxydodecanoyl-[acyl-carrier protein] → H2O + trans-Dodec-2-enoyl-[acyl-carrier protein]  (cytosol)

112. enoyl-[acyl-carrier-protein] reductase (NADH) (n-C12:0) (EAR120x), EC 1.3.1.9
   H+ + NADH + trans-Dodec-2-enoyl-[acyl-carrier protein] → Dodecanoyl-ACP (n-C12:0ACP) + NAD+  (cytosol)
   Genes: B953_RS11835

113. 3-oxoacyl-[acyl-carrier-protein] synthase (n-C14:0) (3OAS140), EC 2.3.1.41
   Dodecanoyl-ACP (n-C12:0ACP) + H+ + Malonyl-[acyl-carrier protein] → 3-Oxotetradecanoyl-[acyl-carrier protein] + acyl carrier protein + CO2  (cytosol)
   Genes: B953_RS11705 and B953_RS11700

114. 3-oxoacyl-[acyl-carrier-protein] reductase (n-C14:0) (3OAR140), EC 1.1.1.100
   3-Oxotetradecanoyl-[acyl-carrier protein] + H+ + NADPH ⇌ (R)-3-Hydroxytetradecanoyl-[acyl-carrier protein] + NADP+  (cytosol)
   Genes: B953_RS12920

115. 3-hydroxyacyl-[acyl-carrier-protein] dehydratase (n-C14:0) (3HAD140), EC 4.2.1.59
   (R)-3-Hydroxytetradecanoyl-[acyl-carrier protein] → H2O + trans-Tetradec-2-enoyl-[acyl-carrier protein]  (cytosol)

116. enoyl-[acyl-carrier-protein] reductase (NADH) (n-C14:0) (EAR140x), EC 1.3.1.9
   H+ + NADH + trans-Tetradec-2-enoyl-[acyl-carrier protein] → Myristoyl-ACP (n-C14:0ACP) + NAD+  (cytosol)
   Genes: B953_RS11835

117. 3-oxoacyl-[acyl-carrier-protein] synthase (n-C16:0) (3OAS160), EC 2.3.1.41
   H+ + Malonyl-[acyl-carrier protein] + Myristoyl-ACP (n-C14:0ACP) → 3-Oxohexadecanoyl-[acyl-carrier protein] + acyl carrier protein + CO2  (cytosol)
   Genes: B953_RS11705 and B953_RS11700

118. 3-oxoacyl-[acyl-carrier-protein] reductase (n-C16:0) (3OAR160), EC 1.1.1.100
   3-Oxohexadecanoyl-[acyl-carrier protein] + H+ + NADPH ⇌ R-3-hydroxypalmitoyl-[acyl-carrier protein] + NADP+  (cytosol)
   Genes: B953_RS12920

119. 3-hydroxyacyl-[acyl-carrier-protein] dehydratase (n-C16:0) (3HAD160), EC 4.2.1.59
   R-3-hydroxypalmitoyl-[acyl-carrier protein] → H2O + trans-Hexadec-2-enoyl-[acyl-carrier protein]  (cytosol)

120. enoyl-[acyl-carrier-protein] reductase (NADH) (n-C16:0) (EAR160x), EC 1.3.1.9
   H+ + NADH + trans-Hexadec-2-enoyl-[acyl-carrier protein] → NAD+ + Palmitoyl-ACP (n-C16:0ACP)  (cytosol)
   Genes: B953_RS11835

121. 3-oxoacyl-[acyl-carrier-protein] synthase (n-C18:0) (3OAS180), EC 2.3.1.41
   H+ + Malonyl-[acyl-carrier protein] + Palmitoyl-ACP (n-C16:0ACP) → 3-Oxooctadecanoyl-[acyl-carrier protein] + acyl carrier protein + CO2  (cytosol)
   Genes: B953_RS11700 and B953_RS11705

122. 3-oxoacyl-[acyl-carrier-protein] reductase (n-C18:0) (3OAR180), EC 1.1.1.100
   3-Oxooctadecanoyl-[acyl-carrier protein] + H+ + NADPH ⇌ (R)-3-Hydroxyoctadecanoyl-[acyl-carrier protein] + NADP+  (cytosol)
   Genes: B953_RS12920

123. 3-hydroxyacyl-[acyl-carrier-protein] dehydratase (n-C18:0) (3HAD180), EC 4.2.1.59
   (R)-3-Hydroxyoctadecanoyl-[acyl-carrier protein] → H2O + trans-octadec-2-enoyl-[acyl-carrier protein]  (cytosol)

124. enoyl-[acyl-carrier-protein] reductase (NADH) (n-C18:0) (EAR180x), EC 1.3.1.9
   H+ + NADH + trans-octadec-2-enoyl-[acyl-carrier protein] → NAD+ + Octadecanoyl-ACP (n-C18:0ACP)  (cytosol)
   Genes: B953_RS11835